Lactobacillus rhamnosus strain 699_LRHA (Tjmoutinho/Lactobacillus): Chloroalkane and chloroalkene degradation
Organism: Lacticaseibacillus rhamnosus
3 reactions and 3 genes.
The model file names no subsystems; reactions are grouped by the subsystem or pathway that their identifiers have in BiGG, VMH, KEGG or MetaCyc, so a group may be only a fragment of its pathway.

reaction | equation | compartment | EC | gene rule | PMID
trans-3-Chloro-2-propene-1-ol:NAD+ oxidoreductase | NAD + trans-3-Chloro-2-propene-1-ol <=> NADH + H+ + 3-Chloroallyl aldehyde | cytosol | 1.1.1.1 | 47715__SBML_DOTmSBML_DOT__peg_._1347 or 47715__SBML_DOTmSBML_DOT__peg_._2674 | -
cis-3-Chloro-2-propene-1-ol:NAD+ oxidoreductase | NAD + cis-3-Chloro-2-propene-1-ol <=> NADH + H+ + cis-3-Chloroallyl aldehyde | cytosol | 1.1.1.1 | 47715__SBML_DOTmSBML_DOT__peg_._1347 or 47715__SBML_DOTmSBML_DOT__peg_._2674 | -
dichloromethane chloride-lyase (adding H2O; chloride-hydrolysing; formaldehyde-forming) | H2O + Dichloromethane <=> Formaldehyde + 2 H+ + 2 Cl- | cytosol | 4.5.1.3 | 47715__SBML_DOTmSBML_DOT__peg_._1908 | -

Genes: 47715__SBML_DOTmSBML_DOT__peg_._1347, 47715__SBML_DOTmSBML_DOT__peg_._2674, 47715__SBML_DOTmSBML_DOT__peg_._1908